Pathway: Carbapenem biosynthesis - Sphingorhabdus sp. M41
KEGG pathway sphg00332
Organism: Sphingorhabdus sp. M41 (Prokaryotes > Bacteria > Alphaproteobacteria > Sphingorhabdus)
Projected from a reference pathway through KEGG orthologs, so not all of it need apply to this organism.
Class: Metabolism > Biosynthesis of other secondary metabolites

## Reactions
* L-Glutamate => L-Glutamyl 5-phosphate. ATP + L-Glutamate <=> ADP + L-Glutamyl 5-phosphate (R00239, EC 2.7.2.11). Catalysed by glutamate 5-kinase: AZE99_02560, AZE99_03170.
* L-Glutamyl 5-phosphate => L-Glutamate 5-semialdehyde. L-Glutamate 5-semialdehyde + Orthophosphate + NADP+ <=> L-Glutamyl 5-phosphate + NADPH + H+ (R03313, EC 1.2.1.41). Catalysed by glutamate-5-semialdehyde dehydrogenase: proA (AZE99_14985).
